Reactions with no subsystem in Homo sapiens (part 32 of 112)
Subsystem of Male whole body metabolic reconstruction, Harvey. (Digital-Metabolic-Twin-Centre/gpuGEM), a genome-scale metabolic model of Homo sapiens. It holds 29188 reactions and 1280 genes.

- Spleen_h2o + Spleen_pail3p_hs <=> Spleen_pi + Spleen_pail_hs in the cytosol. Spleen_RE3270C, no gene assigned.
- Spleen_pi + Spleen_adn <=> Spleen_ade + Spleen_r1p in the cytosol. Spleen_PUNP1, encoded by PNP.
- Spleen_ade + Spleen_prpp => Spleen_amp + Spleen_ppi in the cytosol. Spleen_ADPT, encoded by APRT.
- Spleen_r1p <=> Spleen_r5p in the cytosol. Spleen_PPM, encoded by PGM1 or PGM2.
- Spleen_atp + Spleen_r5p => Spleen_h + Spleen_amp + Spleen_prpp in the cytosol. Spleen_PRPPS, encoded by PRPS1L1 or PRPS1 or PRPS1L1 or PRPS2.
- 2 Spleen_h + 2 Spleen_o2s => Spleen_o2 + Spleen_h2o2 in the cytosol. Spleen_SPODM, encoded by SOD3.
- Spleen_h2o + Spleen_o2 + Spleen_urate <=> Spleen_h2o2 + Spleen_C11821 in the cytosol. Spleen_HMR_6611, no gene assigned.
- Spleen_o2 + Spleen_3hanthrn => Spleen_h + Spleen_cmusa in the cytosol. Spleen_3HAO, encoded by HAAO.
- Spleen_cmusa => Spleen_h2o + Spleen_h + Spleen_quln in the cytosol. Spleen_QUILSYN, no gene assigned.
- Spleen_h2o + Spleen_dxtrn => Spleen_glc_D + Spleen_glygn3 in the cytosol. Spleen_GLDBRAN, encoded by AGL or AGL or AGL or AGL or AGL or AGL.
- Spleen_atp + Spleen_glc_D => Spleen_h + Spleen_adp + Spleen_g6p in the cytosol. Spleen_HEX1, encoded by GCK or HK2 or HK1 or GCK or HKDC1 or HK1 or GCK or HK1 or HK1 or HK3 or HK1.
- Spleen_g6p <=> Spleen_f6p in the cytosol. Spleen_PGI, encoded by PTGIS.
- Spleen_gln_L + Spleen_f6p => Spleen_glu_L + Spleen_gam6p in the cytosol. Spleen_GF6PTA, encoded by GFPT1 or GFPT2.
- Spleen_accoa + Spleen_gam6p => Spleen_h + Spleen_coa + Spleen_acgam6p in the cytosol. Spleen_ACGAM6PSi, encoded by GNPNAT1.
- 4 Spleen_h + Spleen_uppg3 => 4 Spleen_co2 + Spleen_cpppg3 in the cytosol. Spleen_UPPDC1, encoded by UROD.
- Spleen_nad + Spleen_meoh <=> Spleen_h + Spleen_nadh + Spleen_fald in the cytosol. Spleen_ALCD1, encoded by ADH1A or ADH7 or ADH6 or (ADH1B and ADH1A) or (ADH1B and ADH1C) or ADH5 or ADH4 or (ADH1C and ADH1A) or ADH1B or ADHFE1 or PTGR3 or ADH1C or PTGR3.
- Spleen_nad + Spleen_lac_D <=> Spleen_h + Spleen_pyr + Spleen_nadh in the cytosol. Spleen_LDH_D, encoded by LDHD or LDHD.
- Spleen_nad + Spleen_lac_L <=> Spleen_h + Spleen_pyr + Spleen_nadh in the cytosol. Spleen_LDH_L, encoded by LDHA or LDHB or LDHD.
- Spleen_h + Spleen_nadph + Spleen_dhap => Spleen_nadp + Spleen_glyc3p in the cytosol. Spleen_HMR_0478, encoded by GPD1.
- Spleen_Rtotalcoa + Spleen_glyc3p => 2 Spleen_h + Spleen_coa + Spleen_alpa_hs in the cytosol. Spleen_GPAM_hs, encoded by GPAM or MBOAT2.
- Spleen_h + Spleen_nadph + Spleen_prostgd2 <=> Spleen_nadp + Spleen_prostgf2 in the cytosol. Spleen_HMR_1329, encoded by AKR1C3.
- Spleen_nadp + Spleen_xoltriol <=> Spleen_h + Spleen_nadph + Spleen_xoldioloneh in the cytosol. Spleen_r0750, encoded by AKR1C4.
- 2 Spleen_h + Spleen_CE7091 => Spleen_15HPET in the cytosol. Spleen_HMR_2558, no gene assigned.
- Spleen_15HPET <=> Spleen_CE7172 in the cytosol. Spleen_RE3036C, encoded by ALOX12.
- Spleen_h2o + Spleen_h + Spleen_dctp => Spleen_nh4 + Spleen_dutp in the cytosol. Spleen_HMR_4672, no gene assigned.
- Spleen_h2o + Spleen_dutp + Spleen_trdox <=> Spleen_utp + Spleen_trdrd in the cytosol. Spleen_r0475, encoded by RRM2B and RRM1 and RRM2.
- Spleen_h2o + Spleen_dctp + Spleen_trdox <=> Spleen_ctp + Spleen_trdrd in the cytosol. Spleen_r0474, encoded by RRM2B and RRM1 and RRM2.
- Spleen_nh4 + Spleen_atp + Spleen_utp => 2 Spleen_h + Spleen_adp + Spleen_pi + Spleen_ctp in the cytosol. Spleen_CTPS1, encoded by CTPS1 or CTPS2.
- Spleen_h + Spleen_nadh + Spleen_xoldioloneh => Spleen_nad + Spleen_xoltriol in the cytosol. Spleen_AKR1C42, encoded by AKR1C4.
- Spleen_nad + Spleen_56dura => Spleen_h + Spleen_nadh + Spleen_ura in the cytosol. Spleen_r0236, no gene assigned.
- Spleen_h + Spleen_nadph + Spleen_prostge2 => Spleen_nadp + Spleen_prostgf2 in the cytosol. Spleen_CBR2, encoded by CBR1.
- Spleen_h2o + Spleen_nadp + Spleen_cholate => Spleen_o2 + Spleen_h + Spleen_nadph + Spleen_dchac in the cytosol. Spleen_RE2112C, no gene assigned.
- Spleen_o2 + Spleen_h + Spleen_nadh + Spleen_stcoa => 2 Spleen_h2o + Spleen_nad + Spleen_odecoa in the cytosol. Spleen_DESAT18_3, encoded by SCD.
- 7 Spleen_h2o + Spleen_glygn3 => 7 Spleen_glc_D + Spleen_Tyr_ggn in the cytosol. Spleen_GLPASE2, encoded by PYGB or PYGL or PYGM.
- Spleen_h2o + Spleen_hLkynr => Spleen_3hanthrn + Spleen_ala_L in the cytosol. Spleen_HKYNH, encoded by KYNU.
- Spleen_ala_L <=> Spleen_ala_D in the cytosol. Spleen_ALAR, encoded by PLPBP.
- Spleen_h2o + Spleen_pyam5p => Spleen_pi + Spleen_pydam in the cytosol. Spleen_HYPOE, encoded by PDXP.
- Spleen_pi + Spleen_ins <=> Spleen_hxan + Spleen_r1p in the cytosol. Spleen_PUNP5, encoded by PNP.
- Spleen_atp + Spleen_pydam => Spleen_h + Spleen_adp + Spleen_pyam5p in the cytosol. Spleen_PYDAMK, encoded by PDXK.
- Spleen_nad + Spleen_xylt <=> Spleen_h + Spleen_nadh + Spleen_xylu_D in the cytosol. Spleen_XYLTD_Dr, no gene assigned.
- Spleen_o2 + Spleen_h + Spleen_nadph + Spleen_estrone => Spleen_h2o + Spleen_nadp + Spleen_C05300 in the cytosol. Spleen_RE2235C, no gene assigned.
- Spleen_h2o + Spleen_lpchol_hs => Spleen_h + Spleen_Rtotal + Spleen_g3pc in the cytosol. Spleen_LPASE, encoded by PLA2G4A or CLC or LGALS13.
- Spleen_h2o + Spleen_g3pc => Spleen_h + Spleen_chol + Spleen_glyc3p in the cytosol. Spleen_GPDDA1, no gene assigned.
- Spleen_ser_L + Spleen_pchol_hs <=> Spleen_chol + Spleen_ps_hs in the cytosol. Spleen_PSSA1_hs, encoded by PTDSS1.
- Spleen_nad + Spleen_chol => Spleen_h + Spleen_nadh + Spleen_betald in the cytosol. Spleen_HMR_4696, encoded by CHDH.
- Spleen_nad + Spleen_dhf <=> Spleen_nadh + Spleen_fol in the cytosol. Spleen_r0512, encoded by DHFR.
- Spleen_nadph + Spleen_fol => Spleen_nadp + Spleen_dhf in the cytosol. Spleen_FOLR2, encoded by DHFR.
- Spleen_h2o + Spleen_ps_hs => Spleen_h + Spleen_pa_hs + Spleen_ser_L in the cytosol. Spleen_RE3301C, encoded by PLD2.
- Spleen_h2o + Spleen_pa_hs => Spleen_pi + Spleen_dag_hs in the cytosol. Spleen_PPAP, encoded by PLPP2 or PLPP1 or PLPP3 or PLPP1.
- Spleen_ser_L => Spleen_h2o + Spleen_2amac in the cytosol. Spleen_SERHL, encoded by SDS.
- Spleen_h2o + Spleen_leuktrA4 => Spleen_leuktrB4 in the cytosol. Spleen_LTA4H, encoded by LTA4H.
- Spleen_h2o + Spleen_atp + Spleen_met_L => Spleen_pi + Spleen_amet + Spleen_ppi in the cytosol. Spleen_METAT, encoded by MAT1A or (MAT2B and MAT2A) or (MAT2B and MAT2A).
- Spleen_h2o + Spleen_mi1345p => Spleen_pi + Spleen_mi134p in the cytosol. Spleen_MI1345PP, encoded by INPP5D or SYNJ1 or INPPL1 or INPP5J or SYNJ1 or INPP5J or INPP5B or INPP5E or INPP5A.
- Spleen_h2o + Spleen_Nacasp => Spleen_asp_L + Spleen_ac in the cytosol. Spleen_NACASPAH, encoded by ASPA or ACY3.
- Spleen_h2o + Spleen_carn => Spleen_ala_B + Spleen_his_L in the cytosol. Spleen_NBAHH_ir, encoded by CNDP1 or CNDP2.
- Spleen_atp + Spleen_ala_B + Spleen_his_L => Spleen_h + Spleen_amp + Spleen_ppi + Spleen_carn in the cytosol. Spleen_r0283, encoded by CARNS1.
- Spleen_his_L => Spleen_nh4 + Spleen_urcan in the cytosol. Spleen_HISD, encoded by DDC or HDC.
- Spleen_nh4 + Spleen_atp + Spleen_xmp => 2 Spleen_h + Spleen_amp + Spleen_ppi + Spleen_gmp in the cytosol. Spleen_r0301, encoded by GMPS.
- 2 Spleen_h2o + Spleen_atp + Spleen_5oxpro => Spleen_h + Spleen_adp + Spleen_pi + Spleen_glu_L in the cytosol. Spleen_OPAHir, encoded by OPLAH.
- Spleen_akg + Spleen_val_L <=> Spleen_glu_L + Spleen_3mob in the cytosol. Spleen_VALTA, encoded by BCAT2.
- Spleen_h2o + Spleen_pchol_hs => Spleen_h + Spleen_pa_hs + Spleen_chol in the cytosol. Spleen_PCHOLP_hs, encoded by PLD2 or PLD1.
- Spleen_h2o + Spleen_camp => Spleen_h + Spleen_amp in the cytosol. Spleen_PDE1, encoded by PDE3A or PDE4B or PDE8A or PDE1B or PDE7A or PDE4C or PDE7A or PDE1C or PDE4D or PDE1A or PDE3B or PDE8A or PDE10A or PDE8A or PDE3B or PDE4A or PDE2A or PDE1A or PDE8A or PDE8A or PDE7B or PDE11A or PDE8B.
- Spleen_h2o + Spleen_pgp_hs => Spleen_pi + Spleen_pglyc_hs in the cytosol. Spleen_PGPP_hs, encoded by PTPMT1.
- Spleen_cdpdag_hs + Spleen_pglyc_hs => Spleen_h + Spleen_cmp + Spleen_clpn_hs in the cytosol. Spleen_CLS_hs, encoded by CRLS1.
- Spleen_h2o + Spleen_pail345p_hs => Spleen_pi + Spleen_pail45p_hs in the cytosol. Spleen_PI345P3P, encoded by PTEN.
- Spleen_atp + Spleen_pail45p_hs => Spleen_h + Spleen_adp + Spleen_pail345p_hs in the cytosol. Spleen_PI45P3K, encoded by (PIK3CB and PIK3R1) or (PIK3CD and PIK3R3) or (PIK3R2 and PIK3CA) or (PIK3CD and PIK3R1) or (PIK3CD and PIK3R1) or (PIK3CB and PIK3R1) or (PIK3R2 and PIK3CB) or (PIK3R1 and PIK3CA) or (HCST and PIK3CG) or (PIK3R5 and PIK3CG) or (PIK3R1 and PIK3CD) or (PIK3CA and PIK3R1) or (PIK3CA and PIK3R3) or (PIK3CA and PIK3R1) or (PIK3CB and PIK3R3) or (PIK3CD and PIK3R2) or (PIK3R1 and PIK3CB).
- Spleen_h2o + Spleen_pail45p_hs => Spleen_pi + Spleen_pail4p_hs in the cytosol. Spleen_PI45P5P, encoded by SYNJ1 or INPP5E or OCRL or SYNJ2 or SYNJ1 or OCRL or INPP5B.
- Spleen_h2o + Spleen_pail45p_hs => Spleen_h + Spleen_dag_hs + Spleen_mi145p in the cytosol. Spleen_PI45PLC, encoded by PLCB1 or PLCG2 or PLCH2 or PLCD3 or PLCZ1 or PLCD4 or PLCB2 or PLCG1 or PLCE1 or PLCD1 or PLCB4 or PLCB3 or PLCG1 or PLCL1 or PLCB4 or PLCXD2 or PLCB1 or PLCH1.
- Spleen_atp + Spleen_mi145p => Spleen_h + Spleen_adp + Spleen_mi1345p in the cytosol. Spleen_MI145PK, encoded by ITPKA or ITPKC or ITPKB.
- Spleen_h2o + Spleen_ptth => Spleen_pnto_R + Spleen_cysam in the cytosol. Spleen_PNTEH, encoded by (VNN1 and VNN2 and VNN3P) or (VNN1 and VNN2 and VNN3P) or (VNN1 and VNN2 and VNN3P) or (VNN1 and VNN3P and VNN2) or (VNN2 and VNN1 and VNN3P) or (VNN1 and VNN3P and VNN2).
- Spleen_o2 + Spleen_cysam => Spleen_h + Spleen_hyptaur in the cytosol. Spleen_r0539, encoded by ADO.
- Spleen_atp + Spleen_pnto_R => Spleen_h + Spleen_adp + Spleen_4ppan in the cytosol. Spleen_PNTK, encoded by PANK3 or PANK2 or PANK1 or PANK1 or PANK2 or PANK1 or PANK2 or PANK2 or PANK4.
- Spleen_atp + Spleen_cys_L + Spleen_4ppan => Spleen_h + Spleen_amp + Spleen_ppi + Spleen_4ppcys in the cytosol. Spleen_PPNCL3, encoded by PPCS.
- Spleen_h2o + Spleen_pppi => Spleen_h + Spleen_pi + Spleen_ppi in the cytosol. Spleen_PPA2, no gene assigned.
- Spleen_h2o + Spleen_o2 + Spleen_ptrc => Spleen_h2o2 + Spleen_nh4 + Spleen_4abutn in the cytosol. Spleen_PTRCOX1, encoded by AOC1 or AOC2 or AOC3 or AOC2.
- Spleen_h2o + Spleen_nad + Spleen_4abutn => 2 Spleen_h + Spleen_nadh + Spleen_4abut in the cytosol. Spleen_ABUTD, encoded by ALDH9A1.
- Spleen_h2o + Spleen_retfa => Spleen_h + Spleen_Rtotal2 + Spleen_retinol in the cytosol. Spleen_RETH, encoded by PNPLA4.
- Spleen_h2o + Spleen_spc_hs => Spleen_h + Spleen_cholp + Spleen_sphings in the cytosol. Spleen_SMPD4, encoded by SMPD2.
- Spleen_h2o + Spleen_sphmyln_hs => Spleen_Rtotal + Spleen_spc_hs in the cytosol. Spleen_SPHMDAc, no gene assigned.
- Spleen_h2o + Spleen_estrones => Spleen_h + Spleen_estrone + Spleen_so4 in the cytosol. Spleen_STS2, encoded by STS.
- Spleen_h2o + Spleen_thmmp => Spleen_pi + Spleen_thm in the cytosol. Spleen_THMP, no gene assigned.
- Spleen_h2o + Spleen_thmtp => Spleen_h + Spleen_pi + Spleen_thmpp in the cytosol. Spleen_THMTP, encoded by THTPA.
- Spleen_atp + Spleen_thmpp => Spleen_adp + Spleen_thmtp in the cytosol. Spleen_TMDPPK, no gene assigned.
- Spleen_h2o + Spleen_uacgam => Spleen_h + Spleen_udp + Spleen_acmana in the cytosol. Spleen_UAG2EMAi, encoded by GNE.
- Spleen_acgam <=> Spleen_acmana in the cytosol. Spleen_ACGAM2E, encoded by RENBP.
- Spleen_h2o + Spleen_udpg => 2 Spleen_h + Spleen_g1p + Spleen_ump in the cytosol. Spleen_UDPGP, encoded by ENPP1 or ENPP3 or ENPP2.
- Spleen_g1p <=> Spleen_g6p in the cytosol. Spleen_PGMT, encoded by PGM1 or PGM2.
- Spleen_g6p => Spleen_mi3p_D in the cytosol. Spleen_HMR_6572, encoded by ISYNA1.
- Spleen_h2o + Spleen_mi3p_D => Spleen_pi + Spleen_inost in the cytosol. Spleen_MI3PP, encoded by IMPA1 or IMPA2.
- Spleen_udpg + Spleen_gal1p <=> Spleen_udpgal + Spleen_g1p in the cytosol. Spleen_UGLT, encoded by GALT or GALT or GALT.
- Spleen_udpg <=> Spleen_udpgal in the cytosol. Spleen_UDPG4E, encoded by GALE or GALE.
- Spleen_udpgal + Spleen_acglcgalgluside_hs => Spleen_h + Spleen_udp + Spleen_galacglcgalgluside_hs in the cytosol. Spleen_HMR_0860, encoded by B3GALT2 or B3GALT1 or B3GALT5.
- Spleen_udpgal + Spleen_gd2_hs => Spleen_h + Spleen_udp + Spleen_gd1b_hs in the cytosol. Spleen_HMR_0843, encoded by B3GALT4 or B3GALT4.
- Spleen_h2o + Spleen_nad + Spleen_xan => Spleen_h + Spleen_nadh + Spleen_urate in the cytosol. Spleen_r0502, encoded by XDH.
- Spleen_thbpt4acam <=> Spleen_h2o + Spleen_CE2705 in the cytosol. Spleen_RE0830C, no gene assigned.
- Spleen_prostgd2 <=> Spleen_h2o + Spleen_CE5304 in the cytosol. Spleen_RE3422C, no gene assigned.
- Spleen_h2o + Spleen_leuleu <=> 2 Spleen_leu_L in the cytosol. Spleen_LEULEULAPc, encoded by LAP3.
- Spleen_h2o + Spleen_progly <=> Spleen_gly + Spleen_pro_L in the cytosol. Spleen_PROGLYPRO1c, encoded by PEPD.
- Spleen_atp + Spleen_gly + Spleen_pram => Spleen_h + Spleen_adp + Spleen_pi + Spleen_gar in the cytosol. Spleen_PRAGSr, encoded by GART or GART.
- Spleen_h2o + Spleen_leuktrC4 <=> Spleen_gly + Spleen_leuktrF4 in the cytosol. Spleen_LTC4CP, no gene assigned.
- Spleen_h2o + Spleen_glypro <=> Spleen_gly + Spleen_pro_L in the cytosol. Spleen_GLYPROPRO1c, encoded by PEPD.
- Spleen_h2o + Spleen_pchol_hs => Spleen_h + Spleen_Rtotal2 + Spleen_pcholhep_hs in the cytosol. Spleen_PCHOLHEP_HSPLA2, encoded by PLA2G6 or PLA2G2A or PLA2G6 or PLA2G3 or PLA2G4A or PLA2G12A or PLA2G5 or PLA2G2F or PLA2G4B or PLA2G4E.
- Spleen_h2o + Spleen_pap => Spleen_pi + Spleen_amp in the cytosol. Spleen_BPNT, encoded by BPNT1.
- Spleen_h2o + Spleen_atp + Spleen_gln_L + Spleen_utp => 2 Spleen_h + Spleen_adp + Spleen_pi + Spleen_glu_L + Spleen_ctp in the cytosol. Spleen_CTPS2, encoded by CTPS1 or CTPS2.
- Spleen_h2o + Spleen_atp => Spleen_h + Spleen_adp + Spleen_pi in the cytosol. Spleen_DM_atp_c_, no gene assigned.
- Spleen_2pg <=> Spleen_h2o + Spleen_pep in the cytosol. Spleen_ENO, encoded by ENO1 or ENO3 or ENO3 or ENO2.
- Spleen_h2o + Spleen_atp + Spleen_gln_L + Spleen_xmp => 2 Spleen_h + Spleen_glu_L + Spleen_amp + Spleen_ppi + Spleen_gmp in the cytosol. Spleen_GMPS2, encoded by GMPS.
- Spleen_h2o + Spleen_gtp => Spleen_h + Spleen_for + Spleen_ahdt in the cytosol. Spleen_GTPCI, encoded by GCH1.
- Spleen_ahdt => Spleen_pppi + Spleen_6pthp in the cytosol. Spleen_PTHPS, encoded by PTS.
- Spleen_h2o + 4 Spleen_ppbng => 4 Spleen_nh4 + Spleen_hmbil in the cytosol. Spleen_HMBS, encoded by HMBS.
- Spleen_hmbil => Spleen_h2o + Spleen_uppg3 in the cytosol. Spleen_UPP3S, encoded by UROS.
- Spleen_h2o + Spleen_nad + Spleen_imp => Spleen_h + Spleen_nadh + Spleen_xmp in the cytosol. Spleen_IMPD, encoded by IMPDH1 or IMPDH2 or IMPDH1.
- Spleen_h2o + Spleen_dump => Spleen_pi + Spleen_duri in the cytosol. Spleen_NTD1, encoded by NT5M.
- Spleen_h2o + Spleen_gam6p => Spleen_nh4 + Spleen_f6p in the cytosol. Spleen_G6PDA, encoded by GNPDA2 or GNPDA1.
- Spleen_man6p <=> Spleen_f6p in the cytosol. Spleen_MAN6PI, encoded by MPI.
- Spleen_g3p + Spleen_s7p <=> Spleen_f6p + Spleen_e4p in the cytosol. Spleen_TALA, encoded by TALDO1.
- Spleen_xu5p_D + Spleen_e4p <=> Spleen_g3p + Spleen_f6p in the cytosol. Spleen_TKT2, encoded by TKT or TKTL2 or TKTL1.
- Spleen_atp + Spleen_f6p => Spleen_h + Spleen_adp + Spleen_fdp in the cytosol. Spleen_PFK, encoded by PFKFB4 or PFKFB1 or PFKFB3 or PFKFB2.
- Spleen_xu5p_D + Spleen_r5p <=> Spleen_g3p + Spleen_s7p in the cytosol. Spleen_TKT1, encoded by TKT or TKTL2 or TKTL1.
- Spleen_atp + Spleen_s7p => Spleen_h + Spleen_adp + Spleen_HC00361 in the cytosol. Spleen_r0408, encoded by PFKL.
- Spleen_h2o + Spleen_gln_L + Spleen_prpp => Spleen_glu_L + Spleen_ppi + Spleen_pram in the cytosol. Spleen_GLUPRT, encoded by PPAT.
- Spleen_h2o + Spleen_malt => 2 Spleen_glc_D in the cytosol. Spleen_MALT, encoded by MGAM.
- Spleen_h2o + Spleen_ahcys <=> Spleen_adn + Spleen_hcys_L in the cytosol. Spleen_AHC, no gene assigned.
- Spleen_adn + Spleen_gtp => Spleen_h + Spleen_amp + Spleen_gdp in the cytosol. Spleen_ADNK3, no gene assigned.
- Spleen_atp + Spleen_adn => Spleen_h + Spleen_adp + Spleen_amp in the cytosol. Spleen_ADNK1, no gene assigned.
- Spleen_h2o + Spleen_gm2_hs => Spleen_acnam + Spleen_ga2_hs in the cytosol. Spleen_NEU25, encoded by NEU2.
- Spleen_CE0955 <=> Spleen_h2o + Spleen_prostgi2 in the cytosol. Spleen_HMR_1318, no gene assigned.
- Spleen_h2o + Spleen_HC02203 <=> Spleen_prostge2 in the cytosol. Spleen_HMR_1321, encoded by RPP14 or SCARF2.
- Spleen_h2o + Spleen_o2 + Spleen_tyr_L => Spleen_h2o2 + Spleen_nh4 + Spleen_34hpp in the cytosol. Spleen_HMR_6770, encoded by IL4I1.
- Spleen_h2o + Spleen_M00673 => Spleen_nh4 + Spleen_pac in the cytosol. Spleen_HMR_7756, encoded by FAAH2.
- Spleen_h2o + Spleen_gln_L => Spleen_nh4 + Spleen_glu_L in the cytosol. Spleen_HMR_9802, encoded by GLS2.
- Spleen_h2o + Spleen_pdx5p => Spleen_pi + Spleen_pydxn in the cytosol. Spleen_PDXPP, encoded by PDXP.
- Spleen_atp + Spleen_pydxn => Spleen_h + Spleen_adp + Spleen_pdx5p in the cytosol. Spleen_PYDXNK, encoded by PDXK.
- Spleen_h2o + Spleen_pchol_hs => Spleen_h + Spleen_Rtotal2 + Spleen_lpchol_hs in the cytosol. Spleen_PLA2_2, encoded by PLA2G6 or PLA2G2A or PLA2G6 or PLA2G3 or PLA2G4A or PLA2G12A or PLA2G5 or PLA2G2F or PLA2G4B or PLA2G4E.
- Spleen_h2o + Spleen_cholcoa => Spleen_h + Spleen_coa + Spleen_cholate in the cytosol. Spleen_RE1834C, encoded by ACOT6 or ACOT1 or BAAT or ACOT8.
- Spleen_h2o + Spleen_sphmyln_hs => Spleen_h + Spleen_crm_hs + Spleen_cholp in the cytosol. Spleen_HMR_0795, encoded by SMPD3 or SMPD2 or SMPD4 or SMPD1 or ENPP7.
- Spleen_pchol_hs + Spleen_crm_hs => Spleen_dag_hs + Spleen_sphmyln1824_hs in the cytosol. Spleen_SMS14, encoded by SGMS1 or SGMS2.
- Spleen_crm_hs + Spleen_udpg => Spleen_h + Spleen_udp + Spleen_gluside_hs in the cytosol. Spleen_HMR_0761, encoded by UGCG.
- Spleen_cdpdag_hs + Spleen_glyc3p => Spleen_h + Spleen_cmp + Spleen_pgp_hs in the cytosol. Spleen_PGPPT, encoded by PGS1.
- Spleen_atp + Spleen_xylu_D => Spleen_h + Spleen_adp + Spleen_xu5p_D in the cytosol. Spleen_XYLK, encoded by XYLB.
- 2 Spleen_ru5p_D <=> 2 Spleen_xu5p_D in the cytosol. Spleen_RPEc, encoded by RPE or RPE.
- Spleen_ru5p_D <=> Spleen_xu5p_D in the cytosol. Spleen_RPE, encoded by RPE or RPE.
- Spleen_o2 + Spleen_cys_L => 2 Spleen_h + Spleen_3sala in the cytosol. Spleen_CYSO, encoded by CDO1.
- Spleen_o2 + Spleen_thbpt + Spleen_trp_L => Spleen_5htrp + Spleen_thbpt4acam in the cytosol. Spleen_TRPHYDRO2, encoded by TPH1 or TPH2.
- Spleen_o2 + Spleen_trp_L => Spleen_Lfmkynr in the cytosol. Spleen_TRPO2, encoded by TDO2 or IDO2 or IDO1.
- Spleen_o2 + Spleen_arachd + Spleen_fadh2 => Spleen_h2o + Spleen_fad + Spleen_C14771 in the cytosol. Spleen_RE3289C, no gene assigned.
- Spleen_o2 + Spleen_tmndnc => Spleen_CE7091 in the cytosol. Spleen_RE3488C, no gene assigned.
- 1.5 Spleen_o2 + Spleen_pppg9 => 3 Spleen_h2o + Spleen_ppp9 in the cytosol. Spleen_PPPGOc, no gene assigned.
- Spleen_o2 + Spleen_phe_L => Spleen_h2o + Spleen_co2 + Spleen_M00673 in the cytosol. Spleen_HMR_7628, encoded by PRDX6 or EPX or PXDN or PXDNL or LPO.
- Spleen_o2 + Spleen_arachd => Spleen_12HPET in the cytosol. Spleen_ALOX12, encoded by ALOX12.
- Spleen_o2 + Spleen_thbpt + Spleen_trp_L => Spleen_h2o + Spleen_5htrp + Spleen_dhbpt in the cytosol. Spleen_r0403, encoded by TPH1 or TPH2.
- Spleen_atp + Spleen_nad => Spleen_h + Spleen_adp + Spleen_nadp in the cytosol. Spleen_NADK, encoded by NADK.
- Spleen_r5p <=> Spleen_ru5p_D in the cytosol. Spleen_RPI, encoded by RPIA.
- Spleen_atp + Spleen_uri => Spleen_h + Spleen_adp + Spleen_ump in the cytosol. Spleen_URIK1, encoded by UCK2 or UCK1 or UCKL1.
- Spleen_Rtotalcoa + Spleen_chsterol => Spleen_coa + Spleen_xolest2_hs in the cytosol. Spleen_CHOLESACATc, encoded by SOAT2 or SOAT1.
- Spleen_mlthf + Spleen_dump => Spleen_dhf + Spleen_dtmp in the cytosol. Spleen_TMDS, encoded by TYMS.
- Spleen_cmpacna + Spleen_gm2_hs => Spleen_h + Spleen_cmp + Spleen_gd2_hs in the cytosol. Spleen_HMR_0851, encoded by ST8SIA1.
- Spleen_galgluside_hs + Spleen_uacgam => Spleen_h + Spleen_udp + Spleen_acglcgalgluside_hs in the cytosol. Spleen_HMR_0859, encoded by B3GNT5.
- Spleen_atp => Spleen_ppi + Spleen_camp in the cytosol. Spleen_ADNCYC, encoded by ADCY6 or ADCY10 or ADCY3 or ADCY6 or ADCY8 or ADCY2 or ADCY7 or ADCY1 or ADCY4 or ADCY9 or ADCY5.
- Spleen_atp + Spleen_cytd => Spleen_h + Spleen_adp + Spleen_cmp in the cytosol. Spleen_CYTDK1, encoded by UCK2 or UCK1.
- Spleen_atp + Spleen_dad_2 => Spleen_h + Spleen_adp + Spleen_damp in the cytosol. Spleen_DADNK, no gene assigned.
- Spleen_atp + Spleen_glyc_R => Spleen_h + Spleen_adp + Spleen_2pg in the cytosol. Spleen_GLYCK2, no gene assigned.
- Spleen_atp + Spleen_pail3p_hs => Spleen_h + Spleen_adp + Spleen_pail35p_hs in the cytosol. Spleen_PI3P5K, encoded by PIP5K1A or PIP5K1C or PIP5K1B.
- Spleen_atp + Spleen_dcyt => Spleen_h + Spleen_adp + Spleen_dcmp in the cytosol. Spleen_r0377, encoded by DCK.
- Spleen_atp + Spleen_dgsn => Spleen_h + Spleen_adp + Spleen_dgmp in the cytosol. Spleen_r0456, encoded by DGUOK.
- Spleen_atp + Spleen_fpram => 2 Spleen_h + Spleen_adp + Spleen_pi + Spleen_air in the cytosol. Spleen_r0666, encoded by GART.
- Spleen_atp + Spleen_glcn => Spleen_h + Spleen_adp + Spleen_6pgc in the cytosol. Spleen_RE0124C, no gene assigned.
- Spleen_atp + Spleen_5dpmev => Spleen_adp + Spleen_pi + Spleen_co2 + Spleen_ipdp in the cytosol. Spleen_DPMVDc, encoded by MVD.
- Spleen_atp + Spleen_mev_R => Spleen_h + Spleen_adp + Spleen_5pmev in the cytosol. Spleen_MEVK1c, encoded by MVK.
- Spleen_atp + Spleen_5pmev => Spleen_adp + Spleen_5dpmev in the cytosol. Spleen_PMEVKc, encoded by PMVK.
- Spleen_atp + Spleen_dpcoa => Spleen_h + Spleen_adp + Spleen_coa in the cytosol. Spleen_DPCOAK, encoded by COASY.
- Spleen_datp + Spleen_man => Spleen_h + Spleen_man6p + Spleen_dadp in the cytosol. Spleen_r0361, encoded by HK1 or HK2 or HK3.
- Spleen_man1p <=> Spleen_man6p in the cytosol. Spleen_PMANM, encoded by PMM1 or PGM2 or PMM2.
- Spleen_sphgn + Spleen_Rtotalcoa => Spleen_h + Spleen_coa + Spleen_dhcrm_hs in the cytosol. Spleen_DSAT, no gene assigned.
- Spleen_acgal + Spleen_itp => Spleen_h + Spleen_acgal1p + Spleen_idp in the cytosol. Spleen_ACGALK2, no gene assigned.
- Spleen_galgluside_hs + Spleen_cmpacna => Spleen_h + Spleen_cmp + Spleen_gm3_hs in the Golgi apparatus. Spleen_SIAT9g, encoded by ST3GAL5.
- Spleen_cmpacna + Spleen_gm3_hs => Spleen_h + Spleen_cmp + Spleen_gd3_hs in the Golgi apparatus. Spleen_ST8SIA12, encoded by ST8SIA1.
- Spleen_ametam + Spleen_spmd => Spleen_h + Spleen_sprm + Spleen_5mta in the cytosol. Spleen_SPRMS, encoded by SMS or SRM.
- Spleen_prostgh2 => Spleen_txa2 in the endoplasmic reticulum. Spleen_TXASr, encoded by TBXAS1.
- Spleen_bilirub + Spleen_udpglcur <=> Spleen_bilglcur + Spleen_udp in the endoplasmic reticulum. Spleen_UGT1A10r, encoded by UGT1A8.
- Spleen_h2o + Spleen_udp => Spleen_h + Spleen_pi + Spleen_ump in the endoplasmic reticulum. Spleen_NDP7er, encoded by CANT1 or ENTPD5 or ENTPD4.
- Spleen_h + Spleen_nadph + Spleen_44mctr => Spleen_nadp + Spleen_44mzym in the endoplasmic reticulum. Spleen_C14STRr, encoded by TM7SF2.
- 3 Spleen_o2 + 3 Spleen_h + 3 Spleen_nadph + Spleen_44mzym => 4 Spleen_h2o + 3 Spleen_nadp + Spleen_4mzym_int1 in the endoplasmic reticulum. Spleen_C4STMO1r, encoded by MSMO1.
- Spleen_nadp + Spleen_4mzym_int1 => Spleen_h + Spleen_nadph + Spleen_co2 + Spleen_4mzym_int2 in the endoplasmic reticulum. Spleen_C3STDH1Pr, encoded by NSDHL.
- Spleen_o2 + Spleen_nadp + Spleen_4mzym_int2 => Spleen_h + Spleen_nadph + Spleen_co2 + Spleen_zym_int2 in the endoplasmic reticulum. Spleen_C4STMO2Pr, encoded by NSDHL.
- Spleen_h + Spleen_nadph + Spleen_zym_int2 => Spleen_nadp + Spleen_zymst in the endoplasmic reticulum. Spleen_C3STKR2r, encoded by HSD17B4.
- Spleen_nadp + Spleen_g6p <=> Spleen_h + Spleen_nadph + Spleen_6pgl in the endoplasmic reticulum. Spleen_G6PDH2rer, encoded by H6PD or G6PD.
- Spleen_nad + Spleen_g6p <=> Spleen_h + Spleen_nadh + Spleen_6pgl in the endoplasmic reticulum. Spleen_G6PDH1rer, encoded by H6PD.
- Spleen_h2o + Spleen_6pgl => Spleen_h + Spleen_6pgc in the endoplasmic reticulum. Spleen_PGLer, encoded by H6PD.
- Spleen_nadp + Spleen_6pgc => Spleen_nadph + Spleen_co2 + Spleen_ru5p_D in the endoplasmic reticulum. Spleen_GNDer, encoded by PGD.
- Spleen_h + Spleen_nadph + Spleen_ddsmsterol => Spleen_nadp + Spleen_dsmsterol in the endoplasmic reticulum. Spleen_DHCR71r, encoded by DHCR7.
- Spleen_fadh2 + Spleen_dsmsterol => Spleen_chsterol + Spleen_fad in the endoplasmic reticulum. Spleen_DHCR243r, encoded by DHCR24.
- Spleen_h2o + Spleen_chsterols <=> Spleen_h + Spleen_chsterol + Spleen_so4 in the endoplasmic reticulum. Spleen_RE1100R, encoded by STS.
- Spleen_7dhchsterol + Spleen_h + Spleen_nadph => Spleen_nadp + Spleen_chsterol in the endoplasmic reticulum. Spleen_DHCR72r, encoded by DHCR7.
- Spleen_h + Spleen_nadph + Spleen_HC01118 <=> Spleen_nadp + Spleen_ppi + Spleen_sql in the endoplasmic reticulum. Spleen_r0575, encoded by FDFT1.
- Spleen_nadp + Spleen_lthstrl <=> Spleen_h + Spleen_nadph + Spleen_chlstol in the endoplasmic reticulum. Spleen_r0783, encoded by DHCR24.
- Spleen_o2 + Spleen_h + Spleen_nadph + Spleen_chlstol => 2 Spleen_h2o + Spleen_nadp + Spleen_ddsmsterol in the endoplasmic reticulum. Spleen_LSTO1r, encoded by SC5D.
- 2 Spleen_h2o + Spleen_HC02110 => 6 Spleen_h + Spleen_co2 + Spleen_zymst in the endoplasmic reticulum. Spleen_r1146, no gene assigned.
- Spleen_o2 + Spleen_h + Spleen_nadph + Spleen_xol27oh => Spleen_h2o + Spleen_nadp + Spleen_xoltri27 in the endoplasmic reticulum. Spleen_P4507B12r, encoded by CYP7B1.
- Spleen_h2o + Spleen_nad + Spleen_CE2053 <=> 2 Spleen_h + Spleen_nadh + Spleen_leuktrB4wcooh in the endoplasmic reticulum. Spleen_RE3012R, encoded by ALDH3A2 or ALDH3A1.
- Spleen_o2 + Spleen_h + Spleen_nadph + Spleen_sql => Spleen_h2o + Spleen_nadp + Spleen_Ssq23epx in the endoplasmic reticulum. Spleen_SQLEr, encoded by SQLE.
- Spleen_Ssq23epx => Spleen_lanost in the endoplasmic reticulum. Spleen_LNSTLSr, encoded by LSS.
- 3 Spleen_o2 + 2 Spleen_h + 3 Spleen_nadph + Spleen_lanost => 4 Spleen_h2o + 3 Spleen_nadp + Spleen_44mctr + Spleen_for in the endoplasmic reticulum. Spleen_r0781, encoded by CYP51A1.
- Spleen_h2o + Spleen_h + Spleen_leuktrB4wcooh <=> Spleen_CE3554 in the endoplasmic reticulum. Spleen_RE3016R, no gene assigned.
- Spleen_h2o + Spleen_coke => Spleen_h + Spleen_bz + Spleen_egme in the endoplasmic reticulum. Spleen_COKECBESr, encoded by CES2.
- Spleen_h + Spleen_nadph + 2 Spleen_frdp => Spleen_nadp + 2 Spleen_ppi + Spleen_sql in the endoplasmic reticulum. Spleen_SQLSr, encoded by FDFT1.
- 3 Spleen_h + Spleen_nadp + Spleen_4mzym_int2 <=> Spleen_nadph + Spleen_HC02110 in the endoplasmic reticulum. Spleen_r1135, encoded by HSD17B7.
- 2 Spleen_o2 + Spleen_h + Spleen_nadph + Spleen_44mzym => 2 Spleen_h2o + Spleen_nadp + Spleen_4mzym_int1 in the endoplasmic reticulum. Spleen_r1134, no gene assigned.
- Spleen_h + Spleen_nadph + Spleen_zymst => Spleen_nadp + Spleen_zymstnl in the endoplasmic reticulum. Spleen_r1380, encoded by DHCR24.
- Spleen_zymstnl => Spleen_lthstrl in the endoplasmic reticulum. Spleen_EBP2r, encoded by EBP.
- Spleen_o2 + Spleen_h + Spleen_nadph + Spleen_estrone => Spleen_h2o + Spleen_nadp + Spleen_C05300 in the endoplasmic reticulum. Spleen_RE2235R, encoded by CYP1A1 or CYP1A2 or CYP2E1 or CYP3A4 or CYP2C8 or CYP2D6 or CYP2A6 or CYP19A1 or CYP2C9 or CYP4B1 or CYP2B6 or CYP3A5 or CYP2A7 or CYP3A7 or CYP2F1 or CYP2C18 or CYP2J2 or CYP4F8 or CYP1B1 or CYP2A13 or CYP4Z1 or CYP4X1 or CYP2S1 or CYP3A43 or CYP4F11 or CYP4F12.
- Spleen_h + Spleen_nadh + Spleen_C05300 => Spleen_nad + Spleen_estriol in the endoplasmic reticulum. Spleen_ESTR2r, no gene assigned.
- Spleen_nad + Spleen_leuktrB4woh <=> Spleen_h + Spleen_nadh + Spleen_CE2053 in the endoplasmic reticulum. Spleen_RE3011R, no gene assigned.
- Spleen_o2 + Spleen_h + Spleen_nadph + Spleen_leuktrB4woh => Spleen_h2o + Spleen_nadp + Spleen_CE2056 in the endoplasmic reticulum. Spleen_RE3014R, encoded by CYP4F2 or CYP4F3 or CYP4F22.
- Spleen_o2 + Spleen_h + Spleen_nadph + Spleen_CE2056 => Spleen_h2o + Spleen_nadp + Spleen_CE3554 in the endoplasmic reticulum. Spleen_RE3015R, encoded by CYP4F2 or CYP4F3 or CYP4F22.
- Spleen_h + Spleen_nadph + Spleen_dsmsterol => Spleen_nadp + Spleen_chsterol in the endoplasmic reticulum. Spleen_DSREDUCr, encoded by DHCR24.
- Spleen_h + Spleen_udpglcur => Spleen_co2 + Spleen_udpxyl in the endoplasmic reticulum. Spleen_HMR_4124, encoded by UXS1.
- Spleen_udpxyl + Spleen_Ser_Gly_Ala_X_Gly => Spleen_h + Spleen_udp + Spleen_xser in the endoplasmic reticulum. Spleen_XYLTer, encoded by XYLT1 or XYLT2.
- 2 Spleen_frdp <=> Spleen_ppi + Spleen_HC01118 in the endoplasmic reticulum. Spleen_r0170, encoded by FDFT1.
- Spleen_zymst + Spleen_fadh2 => Spleen_fad + Spleen_zymstnl in the endoplasmic reticulum. Spleen_DHCR241r, encoded by DHCR24.
- Spleen_zymst => Spleen_chlstol in the endoplasmic reticulum. Spleen_EBP1r, encoded by EBP.
- Spleen_r5p <=> Spleen_ru5p_D in the endoplasmic reticulum. Spleen_r0249, encoded by RPIA.
- Spleen_bilirub + 2 Spleen_udpglcur => Spleen_bildglcur + 2 Spleen_udp in the endoplasmic reticulum. Spleen_UGT1A2r, encoded by UGT1A10 or UGT1A8 or UGT1A6 or UGT1A5 or UGT1A9 or UGT1A1 or UGT1A3 or UGT1A7 or UGT1A4.
- Spleen_crm_hs + Spleen_udpgal => Spleen_h + Spleen_udp + Spleen_galside_hs in the endoplasmic reticulum. Spleen_RE2677R, encoded by UGT8 or B4GALT6.
- Spleen_cit <=> Spleen_icit in the cytosol. Spleen_ACONT, encoded by ACO2 or ACO1.
- 2 Spleen_5aop => 2 Spleen_h2o + Spleen_h + Spleen_ppbng in the cytosol. Spleen_PPBNGS, encoded by ALAD or ALAD.
- Spleen_cit => Spleen_ac + Spleen_oaa in the cytosol. Spleen_CITL, encoded by CLYBL or CLYBL.
- Spleen_h2o + Spleen_dhcrm_hs => Spleen_Rtotal + Spleen_sphgn in the Golgi apparatus. Spleen_ACER22g, encoded by ACER2 or ACER3.
- Spleen_gluside_hs + Spleen_udpgal => Spleen_h + Spleen_udp + Spleen_galgluside_hs in the endoplasmic reticulum. Spleen_HMR_0765, encoded by GLT8D1 or B4GALT7 or PIGV or PIGB or POMGNT1 or B4GALT1 or UGGT2 or GALNTL5 or GALNT7 or B4GALT2 or A4GNT or B4GALT6 or PIGZ or GLT8D2 or B4GALT4 or GCNT7 or STT3A or UGGT1 or B4GALNT3 or PIGM or OGT or GBGT1 or B3GNT7 or B4GALT5 or B4GALT3 or B3GALT2 or B3GALNT2 or POGLUT1 or STT3B or B4GALNT2 or MGAT5B or B3GNT2 or B3GALT1 or FUT9 or POFUT3 or QTGAL or B3GNT4 or B3GNT5 or B3GNT8 or B3GNT3 or FUT7 or B4GALNT4 or B3GALT5 or B3GLCT or ALG1L1P or FUT4 or POFUT4 or B3GNT6 or GLT6D1 or MGAT4D or GCNT2P1 or B3GNT9 or ALG1L2.
- Brain_galgluside_hs + Brain_udpgal => Brain_h + Brain_thcrm_hs + Brain_udp in the Golgi apparatus. Brain_A4GALTg, encoded by A4GALT.
- Brain_h + Brain_udpglcur => Brain_co2 + Brain_udpxyl in the Golgi apparatus. Brain_UDPGLDCg, encoded by UXS1.
- Brain_thcrm_hs + Brain_udpacgal => Brain_h + Brain_udp + Brain_gbside_hs in the Golgi apparatus. Brain_B3GALT3g, encoded by B3GALNT1 or B3GALNT1 or B3GALNT1 or B3GALNT1.
- Brain_acgal + Brain_gbside_hs => Brain_acgbgbside_hs + Brain_h2o in the Golgi apparatus. Brain_B3GNT36g, encoded by B3GNT3.
- 4 Brain_h2o + 4 Brain_paps + Brain_hs_pre9 => 4 Brain_h + 4 Brain_ac + 4 Brain_pap + Brain_hs_pre10 in the Golgi apparatus. Brain_GLCNACDASg, encoded by NDST4 or NDST1 or NDST3 or NDST2.
- Brain_hs_pre10 => Brain_hs_pre11 in the Golgi apparatus. Brain_GLCAE2g, encoded by GLCE.
- 2 Brain_paps + Brain_hs_pre11 => 2 Brain_h + 2 Brain_pap + Brain_hs_pre12 in the Golgi apparatus. Brain_S2T4g, encoded by HS2ST1.
- 3 Brain_paps + Brain_hs_pre12 => 3 Brain_h + 3 Brain_pap + Brain_hs_pre13 in the Golgi apparatus. Brain_S6T25g, encoded by HS6ST3 or HS6ST1 or HS6ST2 or HS6ST2.
- Brain_paps + Brain_hs_pre13 => Brain_h + Brain_pap + Brain_hs_pre14 in the Golgi apparatus. Brain_S3T1g, encoded by HS3ST1 or HS3ST4 or HS3ST5.
- Brain_paps + Brain_hs_pre14 => Brain_h + Brain_pap + Brain_hs_pre15 in the Golgi apparatus. Brain_S3T2g, encoded by HS3ST2 or HS3ST4 or HS3ST5.
- Brain_paps + Brain_hs_pre15 => Brain_h + Brain_pap + Brain_hspg in the Golgi apparatus. Brain_S3T3g, encoded by HS3ST4 or HS3ST3A1 or HS3ST3B1 or HS3ST6.
- Brain_udp + Brain_h2o => Brain_h + Brain_pi + Brain_ump in the Golgi apparatus. Brain_NDP7g, encoded by ENTPD4.
- Brain_h2o + Brain_pchol_hs => Brain_h + Brain_chol + Brain_pa_hs in the Golgi apparatus. Brain_PCHOLPg_hs, encoded by PLD1.
- Brain_h2o + Brain_sgalside_hs => Brain_h + Brain_galside_hs + Brain_so4 in the compartment l. Brain_ARSA, encoded by ARSA.
- Brain_h2o + Brain_galside_hs => Brain_crm_hs + Brain_glc_D in the compartment l. Brain_HMR_0793, encoded by GALC.
- Brain_h2o + Brain_crm_hs => Brain_Rtotal + Brain_sphings in the compartment l. Brain_ASAH1, encoded by ASAH1 or ASAH1.
- Brain_h + Brain_udp + Brain_Tn_antigen => Brain_Ser_Thr + Brain_udpacgal in the compartment l. Brain_NAGA2ly, encoded by NAGA.
- Brain_h + Brain_acgbgbside_hs + Brain_udp => Brain_gbside_hs + Brain_udpacgal in the compartment l. Brain_NAGAlby, no gene assigned.
- Brain_h2o + Brain_hs_deg10 <=> Brain_h + Brain_so4 + Brain_hs_deg11 in the compartment l. Brain_S3TASE1ly, no gene assigned.
- Brain_h2o + Brain_hs_deg17 <=> Brain_h + Brain_so4 + Brain_hs_deg18 in the compartment l. Brain_S3TASE2ly, no gene assigned.
- Brain_h2o + Brain_hs_deg23 <=> Brain_h + Brain_so4 + Brain_hs_deg24 in the compartment l. Brain_S3TASE3ly, no gene assigned.
- Brain_h2o + Brain_cs_a <=> Brain_h + Brain_so4 + Brain_cs_a_deg1 in the compartment l. Brain_S4TASE1ly, encoded by ARSB or ARSB.
- Brain_h2o + Brain_cs_a_deg1 => Brain_acgal + Brain_cs_a_deg2 in the compartment l. Brain_NACHEX1ly, encoded by (HEXA and HEXB) or HEXA or HEXB.
- Brain_h2o + Brain_cs_a_deg2 => Brain_glcur + Brain_cs_a_deg3 in the compartment l. Brain_GLCAASE4ly, encoded by GUSB.
- Brain_h2o + Brain_cs_a_deg3 <=> Brain_h + Brain_so4 + Brain_cs_a_deg4 in the compartment l. Brain_S4TASE2ly, encoded by ARSB or ARSB.
- Brain_h2o + Brain_cs_a_deg4 => Brain_acgal + Brain_cs_a_deg5 in the compartment l. Brain_NACHEX2ly, encoded by (HEXA and HEXB) or HEXA or HEXB.
- 4 Brain_h2o + Brain_cs_a_deg5 => Brain_h + Brain_so4 + 2 Brain_gal + Brain_glcur + Brain_xyl_D in the compartment l. Brain_LINKDEG2ly, no gene assigned.
- Brain_h2o + Brain_cs_b <=> Brain_h + Brain_so4 + Brain_cs_b_deg1 in the compartment l. Brain_S4TASE3ly, encoded by ARSB or ARSB.
- Brain_h2o + Brain_cs_b_deg1 => Brain_acgal + Brain_cs_b_deg2 in the compartment l. Brain_NACHEX3ly, encoded by HEXA or (HEXA and HEXB).
- Brain_h2o + Brain_cs_b_deg2 => Brain_h + Brain_so4 + Brain_cs_b_deg3 in the compartment l. Brain_S2TASE3ly, encoded by IDS or IDS.
- Brain_h2o + Brain_cs_b_deg3 => Brain_cs_a_deg3 + Brain_idour in the compartment l. Brain_IDOAASE4ly, encoded by IDUA.
- Brain_h2o + Brain_cs_e <=> Brain_h + Brain_so4 + Brain_cs_e_deg1 in the compartment l. Brain_S4TASE4ly, encoded by ARSB or ARSB.
- Brain_h2o + Brain_cs_e_deg1 <=> Brain_h + Brain_so4 + Brain_cs_e_deg2 in the compartment l. Brain_S6TASE8ly, encoded by CTSA and GLB1 and GALNS and NEU1.
- Brain_h2o + Brain_cs_e_deg2 => Brain_acgal + Brain_cs_e_deg3 in the compartment l. Brain_NACHEX8ly, encoded by (HEXA and HEXB) or HEXA or HEXB.
- Brain_h2o + Brain_cs_e_deg3 => Brain_glcur + Brain_cs_e_deg4 in the compartment l. Brain_GLCAASE7ly, encoded by GUSB.
- Brain_h2o + Brain_cs_e_deg4 <=> Brain_h + Brain_so4 + Brain_cs_e_deg5 in the compartment l. Brain_S4TASE5ly, encoded by ARSB or ARSB.
- Brain_h2o + Brain_cs_e_deg5 <=> Brain_h + Brain_so4 + Brain_cs_e_deg6 in the compartment l. Brain_S6TASE9ly, encoded by CTSA and GLB1 and GALNS and NEU1.
- Brain_h2o + Brain_cs_e_deg6 => Brain_acgal + Brain_cs_e_deg7 in the compartment l. Brain_NACHEX9ly, encoded by (HEXA and HEXB) or HEXA or HEXB.
- 5 Brain_h2o + Brain_cs_e_deg7 => 2 Brain_h + 2 Brain_so4 + 2 Brain_gal + Brain_glcur + Brain_xyl_D in the compartment l. Brain_LINKDEG4ly, no gene assigned.
- Brain_h2o + Brain_hs <=> Brain_h + Brain_so4 + Brain_hs_deg1 in the compartment l. Brain_S6TASE1ly, encoded by GNS.
- Brain_h2o + Brain_ksii_core2_deg1 <=> Brain_h + Brain_so4 + Brain_ksii_core2_deg2 in the compartment l. Brain_S6TASE22ly, encoded by CTSA and GLB1 and GALNS and NEU1.
- Brain_h2o + Brain_ksii_core2_deg3 <=> Brain_h + Brain_so4 + Brain_ksii_core2_deg4 in the compartment l. Brain_S6TASE23ly, encoded by GNS.
- Brain_h2o + Brain_ksii_core2_deg6 <=> Brain_h + Brain_so4 + Brain_ksii_core2_deg7 in the compartment l. Brain_S6TASE24ly, encoded by GNS.
- Brain_h2o + Brain_hs_deg5 <=> Brain_h + Brain_so4 + Brain_hs_deg6 in the compartment l. Brain_S6TASE2ly, encoded by GNS.
- Brain_h2o + Brain_hs_deg11 <=> Brain_h + Brain_so4 + Brain_hs_deg12 in the compartment l. Brain_S6TASE3ly, encoded by GNS.
- Brain_h2o + Brain_hs_deg12 => Brain_h + Brain_so4 + Brain_hs_deg13 in the compartment l. Brain_HS3ly, encoded by SGSH.
- Brain_h2o + Brain_hs_deg6 => Brain_h + Brain_so4 + Brain_hs_deg7 in the compartment l. Brain_HS2ly, encoded by SGSH.
- Brain_h2o + Brain_ksii_core2_deg7 => Brain_acgam + Brain_ksii_core2_deg8 in the compartment l. Brain_NACHEX24ly, encoded by HEXA or HEXB or (HEXA and HEXB).
- Brain_h2o + Brain_ksii_core2_deg8 => Brain_gal + Brain_ksii_core2_deg9 in the compartment l. Brain_GALASE18ly, encoded by (CTSA and GLB1 and GALNS and NEU1) or (CTSA and GLB1).
- Brain_h2o + Brain_ksii_core2_deg9 => Brain_acgam + Brain_f1a in the compartment l. Brain_NACHEX25ly, encoded by (HEXA and HEXB) or HEXA or HEXB.
- Brain_h2o + Brain_f1a => Brain_gal + Brain_core6 in the compartment l. Brain_GALASE19ly, encoded by (CTSA and GLB1 and GALNS and NEU1) or (CTSA and GLB1).
- Brain_h2o + Brain_core6 => Brain_acgam + Brain_Tn_antigen in the compartment l. Brain_NAGLCAly, no gene assigned.
- Brain_h2o + Brain_ksii_core2_deg4 => Brain_acgam + Brain_ksii_core2_deg5 in the compartment l. Brain_NACHEX23ly, encoded by (HEXA and HEXB) or HEXA or HEXB.